Bl_obeum_A2162 (cumbof/muODE): genome-scale metabolic model of an organism or community that the file does not name
File Bl_obeum_A2162.xml.gz in the GitHub repository cumbof/muODE.
gapseq version: 2.1.0; Sequence DB version: 1.5 (Bacteria, 2026-05-29)

The model has 1096 reactions, 1003 metabolites and 241 genes. Metabolites by compartment: cytosol 872, extracellular space 124, periplasm 7.

Subsystems (reactions, genes):
- Reactions with no subsystem: 321, 47
- Exchange and demand reactions: 125, 0
- fatty acid elongation -- saturated: 88, 6
- anteiso-branched-chain fatty acid biosynthesis: 87, 9
- odd iso-branched-chain fatty acid biosynthesis: 87, 9
- even iso-branched-chain fatty acid biosynthesis: 87, 9
- palmitate biosynthesis II (type II fatty acid synthase): 81, 8
- stearate biosynthesis II (bacteria and plants): 81, 8
- palmitoleate biosynthesis I (from (5Z)-dodec-5-enoate): 81, 8
- (5Z)-dodecenoate biosynthesis II: 80, 7
- PWY-8279: 80, 8
- streptorubin B biosynthesis: 77, 6
- mycolate biosynthesis: 77, 7
- 8-amino-7-oxononanoate biosynthesis I: 76, 7
- gondoate biosynthesis (anaerobic): 75, 6
- oleate biosynthesis IV (anaerobic): 75, 6
- (5Z)-dodecenoate biosynthesis I: 75, 6
- cis-vaccenate biosynthesis: 71, 8
- stearate biosynthesis IV: 67, 7
- 8-amino-7-oxononanoate biosynthesis IV: 59, 5
- glycolysis I (from glucose 6-phosphate): 44, 10
- PWY-8427: 44, 3
- glycolysis II (from fructose 6-phosphate): 40, 9
- glycolysis III (from glucose): 40, 9
- palmitate biosynthesis I (type I fatty acid synthase): 40, 9
- glycolysis IV (plant cytosol): 37, 8
- BIFIDOSHUNT2: 34, 10
- formaldehyde assimilation II (assimilatory RuMP Cycle): 34, 5
- Bifidobacterium shunt: 33, 10
- pyrimidine deoxyribonucleotides biosynthesis from CTP: 27, 9
- methylglyoxal degradation III: 27, 1
- octane oxidation: 26, 1
- ethanol degradation II: 26, 1
- pyrimidine deoxyribonucleotides de novo biosynthesis I: 25, 8
- hypotaurine degradation: 25, 1
- aromatic biogenic amine degradation (bacteria): 25, 1
- limonene degradation IV (anaerobic): 25, 1
- Calvin-Benson-Bassham cycle: 25, 7
- 1,3-propanediol biosynthesis (engineered): 24, 3
- pyrimidine deoxyribonucleotides de novo biosynthesis III: 23, 7
- pyrimidine deoxyribonucleotides de novo biosynthesis II: 23, 3
- heterolactic fermentation: 23, 8
- pyrimidine ribonucleosides salvage I: 22, 1
- adenosine deoxyribonucleotides de novo biosynthesis II: 21, 3
- guanosine deoxyribonucleotides de novo biosynthesis II: 21, 3
- gluconeogenesis I: 21, 9
- tRNA charging: 21, 20
- pyrimidine deoxyribonucleotide phosphorylation: 20, 3
- guanosine ribonucleotides de novo biosynthesis: 19, 4
- pentose phosphate pathway (non-oxidative branch) II: 19, 4
- UTP and CTP de novo biosynthesis: 17, 3
- purine deoxyribonucleosides salvage: 17, 2
- guanosine deoxyribonucleotides de novo biosynthesis I: 17, 2
- adenosine deoxyribonucleotides de novo biosynthesis: 17, 2
- L-methionine biosynthesis I: 16, 2
- NAD phosphorylation and dephosphorylation: 15, 2
- ppGpp biosynthesis: 15, 1
- CMP phosphorylation: 15, 2
- adenine and adenosine salvage I: 15, 2
- FOLATE-SYN-GS1: 15, 4
- PEPTIDOGLYCANSYN-PWY2: 14, 10
- pentose phosphate pathway (non-oxidative branch): 14, 3
- methylerythritol phosphate pathway I: 14, 8
- methylerythritol phosphate pathway II: 14, 8
- adenine and adenosine salvage III: 13, 2
- guanine and guanosine salvage: 13, 2
- N10-formyl-tetrahydrofolate biosynthesis: 13, 5
- purine ribonucleosides degradation: 13, 2
- inosine 5'-phosphate degradation: 13, 2
- fatty acid biosynthesis initiation I: 13, 8
- Entner-Doudoroff pathway III (semi-phosphorylative): 12, 3
- muropeptide degradation: 12, 3
- xanthine and xanthosine salvage: 12, 2
- PWY-8440: 12, 2
- pyruvate decarboxylation to acetyl CoA: 11, 5
- purine nucleobases degradation II (anaerobic): 11, 6
- sucrose degradation II (sucrose synthase): 11, 3
- UMP biosynthesis II: 11, 5
- pentose phosphate pathway (partial): 11, 2
- mandelate degradation I: 11, 1
- guanosine nucleotides degradation III: 11, 1
- adenine and adenosine salvage V: 11, 1
- salinosporamide A biosynthesis: 11, 1
- fluoroacetate and fluorothreonine biosynthesis: 11, 1
- purine deoxyribonucleosides degradation I: 11, 1
- adenosine nucleotides degradation II: 11, 1
- glycine cleavage: 10, 6
- UDP-N-acetylmuramoyl-pentapeptide biosynthesis II (lysine-containing): 10, 7
- UDP-N-acetylmuramoyl-pentapeptide biosynthesis I (meso-diaminopimelate containing): 10, 8
- tetrahydrofolate biosynthesis: 10, 3
- pyrimidine deoxyribonucleosides degradation: 10, 2
- di-trans,poly-cis-undecaprenyl phosphate biosynthesis: 10, 2
- UDP-N-acetyl-D-glucosamine biosynthesis I: 9, 4
- sucrose degradation IV (sucrose phosphorylase): 9, 2
- starch biosynthesis: 9, 2
- NAD phosphorylation and transhydrogenation: 8, 1
- L-threonine degradation I: 8, 5
- ammonia assimilation cycle III: 8, 4
- D-galactose degradation I (Leloir pathway): 8, 2
- UMP biosynthesis I: 8, 4
- UMP biosynthesis III: 8, 5
- UDP-N-acetylmuramoyl-pentapeptide biosynthesis III (meso-diaminopimelate containing): 8, 6
- m-cresol degradation: 8, 1
- 2,5-xylenol and 3,5-xylenol degradation: 8, 1
- pyrimidine ribonucleosides degradation: 8, 2
- 2-oxoisovalerate decarboxylation to isobutanoyl-CoA: 7, 5
- 2-oxoglutarate decarboxylation to succinyl-CoA: 7, 5
- (S)-lactate fermentation to propanoate, acetate and hydrogen: 7, 6
- L-asparagine biosynthesis III (tRNA-dependent): 7, 5
- UDP-alpha-D-glucose biosynthesis I: 7, 2
- reductive glycine pathway of autotrophic CO2 fixation: 7, 12
- L-ornithine degradation II (Stickland reaction): 7, 4
- formaldehyde assimilation I (serine pathway): 7, 3
- pyruvate fermentation to butanol I: 7, 1
- L-cysteine degradation II: 7, 2
- S-(6-hydroxy-4-methylhexan-4-yl)-L-cysteinylglycine degradation: 7, 2
- folate polyglutamylation: 7, 3
- 1,3-dimethylbenzene degradation to 3-methylbenzoate: 7, 1
- 1,4-dimethylbenzene degradation to 4-methylbenzoate: 7, 1
- LNT-DEGRADATION: 7, 2
- PWY-8148: 6, 1
- glycine betaine degradation I: 6, 3
- glycine betaine degradation III: 6, 3
- (S)-propane-1,2-diol degradation: 6, 2
- L-alanine degradation I: 6, 2
- ansatrienin biosynthesis: 6, 2
- PWY-8072: 6, 2
- peptidoglycan recycling I: 6, 4
- L-tryptophan degradation V (side chain pathway): 6, 1
- L-cysteine biosynthesis III (from L-homocysteine): 6, 2
- folate transformations I: 6, 4
- 3-chlorotoluene degradation II: 6, 1
- D-phenylglycine degradation: 6, 1
- toluene degradation to benzoate: 6, 1
- acyl-[acyl-carrier protein] thioesterase pathway: 6, 2
- palmitoleate biosynthesis II (plants and bacteria): 6, 2
- bacterial bioluminescence: 6, 2
- mycobacterial sulfolipid biosynthesis: 6, 2
- phosphate acquisition: 5, 1
- adenosine ribonucleotides de novo biosynthesis: 5, 3
- ARGDEGRAD-PWY2: 5, 3
- L-glutamate biosynthesis I: 5, 3
- glutaminyl-tRNAgln biosynthesis via transamidation: 5, 3
- L-arginine biosynthesis I (via L-ornithine): 5, 2
- L-lysine degradation V: 5, 2
- vancomycin resistance II: 5, 2
- staphyloferrin A biosynthesis: 5, 2
- staphylopine biosynthesis: 5, 2
- PWY-8140: 5, 2
- L-methionine degradation II: 5, 2
- ethylene glycol biosynthesis (engineered): 5, 1
- erythritol biosynthesis I: 5, 1
- GDP-mannose biosynthesis: 5, 2
- dTDP-L-rhamnose biosynthesis: 5, 1
- glucose and glucose-1-phosphate degradation: 5, 1
- glycogen degradation I: 5, 1
- glycogen biosynthesis I (from ADP-D-Glucose): 5, 1
- GDP-glucose biosynthesis: 5, 1
- streptomycin biosynthesis: 5, 1
- glycogen degradation II: 5, 1
- glycogen biosynthesis III (from alpha-maltose 1-phosphate): 5, 1
- glucosylglycerol biosynthesis: 5, 1
- CDP-6-deoxy-D-gulose biosynthesis: 5, 1
- diethylphosphate degradation: 5, 1
- sedoheptulose bisphosphate bypass: 5, 2
- pyrimidine ribonucleosides salvage II: 5, 1
- IMPSYN-HIGH-HCO3: 5, 4
- inosine-5'-phosphate biosynthesis I: 5, 4
- pyrimidine deoxyribonucleosides salvage: 5, 1
- peptidoglycan maturation (meso-diaminopimelate containing): 5, 3
- 6-gingerol analog biosynthesis (engineered): 5, 1
- methyl ketone biosynthesis (engineered): 5, 1
- propanoyl-CoA degradation II: 5, 1
- crotonyl-CoA/ethylmalonyl-CoA/hydroxybutyryl-CoA cycle (engineered): 5, 1
- pyruvate fermentation to (R)-acetoin I: 4, 2
- adenine and adenosine salvage II: 4, 1
- adenine salvage: 4, 1
- (aminomethyl)phosphonate degradation: 4, 1
- glyphosate degradation III: 4, 1
- pyruvate fermentation to acetate II: 4, 4
- L-serine degradation: 4, 2
- acetylene degradation: 4, 2
- ethanolamine utilization: 4, 2
- ammonia assimilation cycle II: 4, 2
- L-aspartate degradation II (aerobic): 4, 3
- L-aspartate degradation III (anaerobic): 4, 3
- L-asparagine degradation I: 4, 2
- L-glutamine degradation I: 4, 2
- purine nucleobases degradation I (anaerobic): 4, 10
- L-arginine biosynthesis III (via N-acetyl-L-citrulline): 4, 1
- dimethyl sulfide biosynthesis from methionine: 4, 2
- sucrose degradation III (sucrose invertase): 4, 1
- 1,5-anhydrofructose degradation: 4, 1
- sucrose biosynthesis III: 4, 1
- formaldehyde oxidation I: 4, 1
- photorespiration II: 4, 3
- type IV lipoteichoic acid biosynthesis (S. pneumoniae): 4, 1
- L-leucine degradation I: 4, 2
- tetrahydrofolate biosynthesis II: 4, 2
- L-isoleucine biosynthesis I (from threonine): 3, 4
- butanol and isobutanol biosynthesis (engineered): 3, 3
- EXC-STARCH-N27: 3, 4
- oleandomycin activation/inactivation: 3, 14
- UTP and CTP dephosphorylation II: 3, 5
- UTP and CTP dephosphorylation I: 3, 5
- NAD salvage pathway I (PNC VI cycle): 3, 2
- pyruvate fermentation to ethanol I: 3, 1
- L-lysine fermentation to acetate and butanoate: 3, 2
- gallate degradation III (anaerobic): 3, 2
- lactate fermentation to acetate, CO2 and hydrogen (Desulfovibrionales): 3, 2
- acetate and ATP formation from acetyl-CoA I: 3, 2
- tetracenomycin C biosynthesis: 3, 1
- curacin A biosynthesis: 3, 1
- L-glutamine biosynthesis I: 3, 1
- L-glutamate degradation IX (via 4-aminobutanoate): 3, 2
- glutathione-peroxide redox reactions: 3, 1
- type I lipoteichoic acid biosynthesis (S. aureus): 3, 1
- mycolyl-arabinogalactan-peptidoglycan complex biosynthesis: 3, 1
- UDP-alpha-D-galactose biosynthesis: 3, 1
- glycine degradation (Stickland reaction): 3, 9
- L-arginine biosynthesis II (acetyl cycle): 3, 1
- L-arginine biosynthesis IV (archaebacteria): 3, 1
- L-homocysteine biosynthesis: 3, 1
- S-methyl-5-thio-alpha-D-ribose 1-phosphate degradation II: 3, 1
- S-methyl-5-thio-alpha-D-ribose 1-phosphate degradation III: 3, 1
- CMP-legionaminate biosynthesis I: 3, 2
- urea degradation I: 3, 1
- reductive acetyl coenzyme A pathway I (homoacetogenic bacteria): 3, 2
- LWP-GS: 3, 2
- formate assimilation into 5,10-methylenetetrahydrofolate: 3, 2
- cell-surface glycoconjugate-linked phosphocholine biosynthesis: 3, 1
- phosphatidylcholine biosynthesis I: 3, 1
- 2'-deoxy-alpha-D-ribose 1-phosphate degradation: 3, 2
- 5-aminoimidazole ribonucleotide biosynthesis I: 3, 4
- 5-aminoimidazole ribonucleotide biosynthesis II: 3, 4
- pyrimidine ribonucleosides salvage III: 3, 1
- L-isoleucine degradation I: 3, 1
- L-valine degradation I: 3, 1
- 4-hydroxymandelate degradation: 3, 1
- L-citrulline degradation: 3, 2
- phosphopantothenate biosynthesis I: 3, 1
- coenzyme A biosynthesis I (prokaryotic): 3, 1
- L-selenocysteine biosynthesis I (bacteria): 3, 3
- thiazole component of thiamine diphosphate biosynthesis II: 3, 4
- thiazole component of thiamine diphosphate biosynthesis I: 3, 4
- THIAZOLE-SYN-GS1: 3, 4
- thioredoxin pathway: 3, 1
- 3-hydroxypropanoate cycle: 3, 3
- glyoxylate assimilation: 3, 3
- biotin-carboxyl carrier protein assembly: 3, 3
- mupirocin biosynthesis: 3, 4
- lipoate salvage II: 3, 1
- lipoate biosynthesis and incorporation II: 3, 1
- lipoate salvage I: 3, 1
- molybdopterin biosynthesis: 3, 4
- pyruvate fermentation to ethanol II: 2, 2
- pyruvate fermentation to (S)-acetoin: 2, 2
- pyruvate fermentation to isobutanol (engineered): 2, 2
- PI-ABC-TRANS: 2, 5
- molybdenum cofactor biosynthesis: 2, 5
- arsenate detoxification I: 2, 5
- flavin biosynthesis IV (mammalian): 2, 1
- flavin biosynthesis I (bacteria and plants): 2, 1
- L-methionine degradation I (to L-homocysteine): 2, 1
- S-adenosyl-L-methionine cycle II: 2, 1
- S-adenosyl-L-methionine salvage I: 2, 1
- PWY-6151-GS: 2, 1
- S-adenosyl-L-methionine biosynthesis: 2, 1
- guanine and guanosine salvage II: 2, 1
- reductive monocarboxylic acid cycle: 2, 1
- L-carnitine degradation III: 2, 1
- L-malate degradation II: 2, 1
- L-glutamate biosynthesis II: 2, 1
- L-glutamate degradation X: 2, 1
- methylaspartate cycle: 2, 3
- L-threonine degradation II: 2, 1
- L-asparagine biosynthesis I: 2, 2
- PWY-8187: 2, 2
- ARGSYN-SUCC-PWY: 2, 0
- L-ornithine biosynthesis I: 2, 1
- glycine biosynthesis IV: 2, 0
- L-threonine degradation IV: 2, 0
- PWY3: 2, 3
- putrescine degradation I: 2, 1
- putrescine degradation IV: 2, 1
- putrescine degradation V: 2, 1
- L-lysine degradation X: 2, 1
- L-lysine degradation I: 2, 1
- glycine biosynthesis I: 2, 1
- PRPP biosynthesis: 2, 1
- pseudouridine degradation: 2, 1
- RIB5PISOM-RXN-PWY: 2, 0
- GAPDHSYNEC-RXN-PWY: 2, 1
- PWY-8086-GS: 2, 3
- TCA cycle I (prokaryotic): 2, 4
- TCA cycle VIII (Chlamydia): 2, 4
- mevalonate pathway II (archaea): 2, 1
- mono-trans, poly-cis decaprenyl phosphate biosynthesis: 2, 1
- bisabolene biosynthesis (engineered): 2, 1
- isoprene biosynthesis II (engineered): 2, 1
- mevalonate pathway I: 2, 1
- formaldehyde oxidation VII (THF pathway): 2, 1
- urea cycle: 2, 1
- 4-nitrotoluene degradation I: 2, 1
- p-cymene degradation to p-cumate: 2, 1
- (-)-dehydrodiconiferyl alcohol degradation: 2, 1
- ribitol degradation II: 2, 1
- PWY-8416: 2, 2
- pyruvate fermentation to butanoate: 2, 0
- pyridoxal 5'-phosphate biosynthesis I: 2, 2
- choline biosynthesis III: 2, 1
- 1,2-propanediol biosynthesis from lactate (engineered): 2, 1
- anthranilate degradation II (aerobic): 2, 1
- conversion of succinate to propanoate: 2, 1
- candicidin biosynthesis: 2, 2
- polymyxin resistance: 2, 1
- [2Fe-2S] iron-sulfur cluster biosynthesis: 2, 3
- tRNA-uridine 2-thiolation and selenation (bacteria): 2, 3
- bis(guanylyl molybdopterin) cofactor sulfurylation: 2, 3
- cytidylyl molybdenum cofactor sulfurylation: 2, 3
- L-alanine biosynthesis III: 2, 3
- L-isoleucine biosynthesis II: 1, 2
- L-isoleucine biosynthesis III: 1, 2
- L-isoleucine biosynthesis IV: 1, 2
- pyruvate fermentation to (R)-acetoin II: 1, 2
- long chain fatty acid ester synthesis (engineered): 1, 2
- pyruvate fermentation to acetoin III: 1, 2
- L-valine biosynthesis: 1, 2
- NA-F0F1ATPSYN: 1, 4
- arsenate detoxification III (mycothiol): 1, 4
- poly(ribitol phosphate) wall teichoic acid biosynthesis I (B. subtilis): 1, 4
- poly(ribitol phosphate) wall teichoic acid biosynthesis II (S. aureus): 1, 4
- poly(3-O-beta-D-glucopyranosyl-N-acetylgalactosamine 1-phosphate) wall teichoic acid biosynthesis: 1, 4
- ATP biosynthesis: 1, 4
- arsenate detoxification II: 1, 4
- roxarsone degradation I: 1, 4
- PWY-8421: 1, 4
- PWY-8422: 1, 4
- PWY-8423: 1, 4
- PWY2B4Q-9: 1, 4
- poly(glycerol phosphate) wall teichoic acid biosynthesis: 1, 4
- NAD salvage pathway III (to nicotinamide riboside): 1, 0
- NAD biosynthesis from 2-amino-3-carboxymuconate semialdehyde: 1, 1
- NAD salvage pathway II (PNC IV cycle): 1, 1
- NAD de novo biosynthesis IV (anaerobic): 1, 1
- NAD de novo biosynthesis III: 1, 1
- NAD de novo biosynthesis I (from aspartate): 1, 1
- methylgallate degradation: 1, 1
- protocatechuate degradation I (meta-cleavage pathway): 1, 1
- sulfoacetaldehyde degradation I: 1, 1
- sulfolactate degradation II: 1, 1
- L-alanine degradation II (to D-lactate): 1, 1
- L-glutamate degradation I: 1, 1
- L-glutamate degradation V (via hydroxyglutarate): 1, 1
- 4-aminobutanoate degradation V: 1, 1
- ethene biosynthesis IV (engineered): 1, 1
- L-glutamate degradation XI (reductive Stickland reaction): 1, 1
- L-glutamine degradation II: 1, 1
- L-glutamate biosynthesis III: 1, 1
- trans-4-hydroxy-L-proline degradation II: 1, 1
- L-arabinose degradation III: 1, 1
- D-galacturonate degradation II: 1, 1
- D-galactarate degradation II: 1, 1
- D-glucarate degradation II: 1, 1
- D-glucuronate degradation II: 1, 1
- L-lyxonate degradation: 1, 1
- D-xylose degradation V: 1, 1
- oxalate degradation IV: 1, 1
- superoxide radicals degradation: 1, 1
- ethylene biosynthesis III (microbes): 1, 1
- glycine biosynthesis III: 1, 2
- UDP-N-acetyl-D-galactosamine biosynthesis I: 1, 1
- teichuronic acid biosynthesis (B. subtilis 168): 1, 1
- L-asparagine biosynthesis II: 1, 2
- PWY-8402: 1, 0
- beta-alanine biosynthesis III: 1, 1
- L-glutamate degradation II: 1, 2
- PWY-8419: 1, 2
- 5,6-dimethylbenzimidazole biosynthesis I (aerobic): 1, 1
- roseoflavin biosynthesis: 1, 1
- PWY4: 1, 1
- jadomycin biosynthesis: 1, 2
- glycerol degradation I: 1, 1
- pyrimidine nucleobases salvage I: 1, 1
- prenylated FMNH2 biosynthesis: 1, 1
- ethanol degradation I: 1, 0
- L-valine degradation II: 1, 0
- pyruvate fermentation to ethanol III: 1, 0
- cytidine-5'-diphosphate-glycerol biosynthesis: 1, 0
- 3-methylbutanol biosynthesis (engineered): 1, 0
- 2-deoxy-D-ribose degradation I: 1, 1
- TCA cycle IV (2-oxoglutarate decarboxylase): 1, 2
- pyruvate fermentation to propanoate I: 1, 2
- reductive TCA cycle I: 1, 2
- incomplete reductive TCA cycle: 1, 2
- reductive TCA cycle II: 1, 2
- partial TCA cycle (obligate autotrophs): 1, 2
- TCA cycle V (2-oxoglutarate synthase): 1, 2
- TCA cycle VII (acetate-producers): 1, 2
- TCA cycle VI (Helicobacter): 1, 2
- 4-methylphenol degradation to protocatechuate: 1, 1
- guadinomine B biosynthesis: 1, 1
- UDP-beta-L-arabinose biosynthesis I (from UDP-alpha-D-xylose): 1, 1
- tetrahydrofolate salvage from 5,10-methenyltetrahydrofolate: 1, 1
- taurine biosynthesis I: 1, 2
- beta-(1,4)-mannan degradation: 1, 1
- beta-1,4-D-mannosyl-N-acetyl-D-glucosamine degradation: 1, 1
- thiamine diphosphate biosynthesis III (Staphylococcus): 1, 1
- thiamine salvage IV (yeast): 1, 1
- L-lysine biosynthesis II: 1, 1
- phenylmercury acetate degradation: 1, 1
- 8-amino-7-oxononanoate biosynthesis III: 1, 1
- 8-amino-7-oxononanoate biosynthesis II: 1, 1
- galactitol degradation: 1, 1
- lactose and galactose degradation I: 1, 1
- N-acetyl-D-galactosamine degradation: 1, 1
- D-galactosamine and N-acetyl-D-galactosamine degradation: 1, 1
- fructose degradation: 1, 1
- pyruvate fermentation to butanol II (engineered): 1, 1
- 1,2-dichloroethane degradation: 1, 0
- cyanate degradation: 1, 0
- cyanuric acid degradation II: 1, 0
- cyanuric acid degradation I: 1, 0
- uracil degradation III: 1, 0
- bryostatin biosynthesis: 1, 3
- pederin biosynthesis: 1, 3
- PWY-8438: 1, 3
- mycobactin biosynthesis: 1, 3
- L-cysteine biosynthesis I: 1, 1
- galactolipid biosynthesis II: 1, 0
- alpha-diglucosyldiacylglycerol biosynthesis: 1, 0
- queuosine biosynthesis: 1, 1
- queuosine biosynthesis II (queuine salvage): 1, 1
- queuosine biosynthesis III (queuosine salvage): 1, 1
- tetrapyrrole biosynthesis I (from glutamate): 1, 1
- creatinine degradation III: 1, 1
- malonate degradation I (biotin-independent): 1, 0
- acetoin degradation: 1, 2
- L-malate degradation I: 1, 1
- dTDP-N-acetylthomosamine biosynthesis: 1, 2
- taurine biosynthesis II: 1, 1
- INULIN-DEGRADATION: 1, 1
- PWY-8431: 1, 0
- D-serine degradation: 1, 0
- L-tryptophan degradation II (via pyruvate): 1, 0
- NA-TRANSLOCATING-RNF: 1, 4

Biomass reaction Bacterial Gram-positive biomass reaction: 0.00443444 TPP + 36.5027 H2O + 41.3099 ATP + 0.00443444 NAD + 0.00443444 NADP + 0.0434227 UTP + 0.00443444 FAD + 0.131708 L-Methionine + 0.00443444 S-Adenosyl-L-methionine + 0.00443444 CoA + 0.25153 L-Serine + 0.302882 L-Glutamate + 0.302882 L-Glutamine + 0.00443444 GSH + 0.065235 GTP + 0.310489 L-Alanine + 0.475006 Glycine + 0.172124 L-Aspartate + 0.172124 L-Asparagine + 0.00443444 Riboflavin + 0.224427 L-Arginine + 0.0401912 CTP + 0.216819 L-Threonine + 0.0660919 L-Cysteine + 0.00443444 Tetrahydrofolate + 0.00443444 10-Formyltetrahydrofolate + 0.0142772 dATP + 0.0950963 L-Histidine + 0.0277901 dGTP + 0.0142772 TTP + 0.0277901 dCTP + 0.00189232 Bactoprenyl diphosphate + 0.00443444 Heme + 0.00729445 Mn2+ + 0.00729445 Zn2+ + 0.00729445 Sulfate + 0.00443444 Putrescine + 0.00729445 Co2+ + 0.00443444 Spermidine + 0.00729445 fe3 + 0.313818 L-Isoleucine + 0.357086 L-Valine + 0.00443444 ACP + 0.00729445 Ca2+ + 0.00729445 Cu2+ + 0.00729445 Fe2+ + 0.00729445 K+ + 0.128855 L-Tyrosine + 0.403208 L-Leucine + 0.204457 L-Phenylalanine + 0.186864 L-Proline + 0.063239 L-Tryptophan + 0.00443444 Menaquinone 8 + 0.37563 L-Lysine + 0.00729445 Mg + 0.00729445 Cl- + 0.00443444 5-Methyltetrahydrofolate + 0.00443444 Pyridoxal phosphate + 0.00443444 2-Demethylmenaquinone 8 + 0.00443444 Calomide + 0.00443444 Siroheme + 0.00868943 Phosphatidylglycerol dioctadecanoyl + 0.00868943 Stearoylcardiolipin (B. subtilis) + 0.00868943 Diisoheptadecanoylphosphatidylglycerol + 0.00868943 Isoheptadecanoylcardiolipin (B. subtilis) + 0.00868943 Dianteisoheptadecanoylphosphatidylglycerol + 0.00868943 Anteisoheptadecanoylcardiolipin (B. subtilis) + 0.00868943 phosphatidylethanolamine dioctadecanoyl + 0.00868943 Dianteisoheptadecanoylphosphatidylethanolamine + 0.00868943 Diisoheptadecanoylphosphatidylethanolamine + 0.00189232 tcam + 0.00189232 Peptidoglycan polymer (n subunits) + 0.00189232 glycerol teichoic acid (n=45), linked, unsubstituted + 0.00189232 glycerol teichoic acid (n=45), linked, D-ala substituted + 0.00189232 glycerol teichoic acid (n=45), linked, glucose substituted + 0.00189232 Stearoyllipoteichoic acid (n=24), linked, unsubstituted + 0.00189232 Isoheptadecanoyllipoteichoic acid (n=24), linked, unsubstituted + 0.00189232 Anteisoheptadecanoyllipoteichoic acid (n=24), linked, unsubstituted + 0.00189232 Stearoyllipoteichoic acid (n=24), linked, glucose substituted + 0.00189232 Isoheptadecanoyllipoteichoic acid (n=24), linked, glucose substituted + 0.00189232 Anteisoheptadecanoyllipoteichoic acid (n=24), linked, glucose substituted + 0.00189232 Stearoyllipoteichoic acid (n=24), linked, N-acetyl-D-glucosamine + 0.00189232 Isoheptadecanoyllipoteichoic acid (n=24), linked, N-acetyl-D-glucosamine + 0.00189232 Anteisoheptadecanoyllipoteichoic acid (n=24), linked, N-acetyl-D-glucosamine + 0.00189232 Stearoyllipoteichoic acid (n=24), linked, D-alanine substituted + 0.00189232 Isoheptadecanoyllipoteichoic acid (n=24), linked, D-alanine substituted + 0.00189232 Anteisoheptadecanoyllipoteichoic acid (n=24), linked, D-alanine substituted => 41.257 H+ + 41.257 ADP + 41.2497 Phosphate + 0.285899 PPi + 0.00443444 apo-ACP + 0.00443444 Dimethylbenzimidazole + 0.00443444 Cobinamide + 0.00756929 Peptidoglycan polymer (n-1 subunits) + Biomass